Cysteine Metabolism in an organism or community that the file does not name
Subsystem of Chemical_SBO_model_complete_after_complete_adding_reactions (manuelgloeckler/ncmw), a genome-scale metabolic model of an organism or community that the file does not name. It holds 13 reactions and 17 genes.
The model file names no subsystems; reactions are grouped by the subsystem or pathway that their identifiers have in BiGG, VMH, KEGG or MetaCyc, so a group may be only a fragment of its pathway.

reaction | equation | compartment | EC | gene rule | PMID
Alanyl aminopeptidase (cys-gly) | Cys-Gly + H2O -> L-Cysteine + Glycine | cytosol | 3.4.13.18 | G_NP_438539_2 or NP_438835.1 or NP_439756.1 or NP_439847.1 | -
Cysteine Desulfhydrase | L-Cysteine + H2O -> Hydrogen sulfide + Ammonium + Pyruvate | cytosol | 4.4.1.8 | NP_438294.1 | -
Cysteine synthase | O-Acetyl-L-serine + Hydrogen sulfide -> Acetate + L-Cysteine + H+ | cytosol | 2.5.1.65 | NP_439260.1 | -
Cysteine desulfurase | L-Cysteine -> L-Alanine + Sulfur | cytosol | - | NP_438539.2 | -
SCYSSL | 2 Reduced glutathione + S-Sulfo-L-cysteine <-> L-Cysteine + Oxidized glutathione + H+ + Sulfite | cytosol | - | - | -
Sulfite reductase  NADPH2 | 5 H+ + 3 NADPH + Sulfite -> 3 H2O + Hydrogen sulfide + 3 NADP+ | cytosol | 1.8.1.2 | NP_438829.1 | -
Sulfate adenyltransferase | ATP + GTP + H2O + Sulfate -> Adenosine 5'-phosphosulfate + GDP + Phosphate + Diphosphate | cytosol | 2.7.7.4 | NP_438792.1 | -
Adenylyl-sulfate kinase | Adenosine 5'-phosphosulfate + ATP -> ADP + H+ + 3'-Phosphoadenylyl sulfate | cytosol | 2.7.1.25 | - | -
Phosphoadenylyl-sulfate reductase (thioredoxin) | 3'-Phosphoadenylyl sulfate + Reduced thioredoxin -> 2 H+ + Adenosine 3',5'-bisphosphate + Sulfite + Oxidized thioredoxin | cytosol | 1.8.4.8 | G_NP_438257_1 or NP_439317.2 | -
3',5'-bisphosphate nucleotidase | H2O + Adenosine 3',5'-bisphosphate -> AMP + Phosphate | cytosol | 3.1.3.7 | NP_438716.1 | -
Phosphoadenylyl-sulfate reductase (glutaredoxin) | Glutaredoxin (reduced) + 3'-Phosphoadenylyl sulfate -> Glutaredoxin (oxidized) + 2 H+ + Adenosine 3',5'-bisphosphate + Sulfite | cytosol | 1.8.4.8 | G_NP_438729_1 or NP_439323.2 or NP_439681.1 | -
Serine O-acetyltransferase | Acetyl-CoA + L-Serine <-> O-Acetyl-L-serine + CoA | cytosol | 2.3.1.30 | NP_438764.1 | -
O-acetyl-L-serine sulfhydrylase | O-Acetyl-L-serine + Thiosulfate -> Acetate + S-Sulfo-L-cysteine | cytosol | 2.5.1.47 | NP_438259.1 | -